AlgaGEM (anvasquezre/cobrapy_pipeline): Inositol metabolism
Organism: an organism or community that the file does not name
3 reactions and 2 genes.

reaction | equation | compartment | EC | gene rule | PMID
methylmalonate-semialdehyde dehydrogenase, putative | 3-Oxopropanoate + CoA_c + NAD+ -> Acetyl-CoA + CO2_c + NADH + H+_c | cytosol | 1.2.1.27 | CHLREDRAFT_130434 | -
triosephosphate isomerase, chloroplast, putative | (2R)-2-Hydroxy-3-(phosphonooxy)-propanal_c <-> Glycerone phosphate_c | cytosol | 5.3.1.1 | CHLREDRAFT_26265 | -
triosephosphate isomerase, chloroplast, putative | (2R)-2-Hydroxy-3-(phosphonooxy)-propanal_p <-> Glycerone phosphate_p | plastid | 5.3.1.1 | CHLREDRAFT_26265 | -